Helicobacter pylori 26695 SEED model (ModelSEED/ProjectNotebooks): Exchange and demand reactions
Organism: Helicobacter pylori 26695
81 reactions.

Boundary reactions, extracellular, both ways: L-Methionine S-oxide; Urea; Uridine; Deoxyinosine; Na+; met-L-ala-L; L-Isoleucine; Thymidine; Deoxycytidine; Ca2+; H2O; ala-L-glu-L; D-Glucose; Deoxyuridine; gly-asp-L; Gly-Cys; Fumarate; gly-pro-L; L-Lactate; L-Methionine; Sulfate; Succinate; D-Alanine; Cytidine; L-Glutamate; Acetoacetate; Gly-Phe; L-Aspartate; Galactose; L-Valine; Gly-Tyr; Phosphate; Nitrite; 4-Hydroxy-benzylalcohol; 2-Oxoglutarate; 5-Methylthio-D-ribose; D-Methionine; Fe2+; Ni2+; Mn2+; Gly-Met; Mg; ala-L-Thr-L; L-Histidine; L-Serine; Citrate; H+; Zn2+; Gly-Leu; Co2+; Gly-Gln; Deoxyadenosine; L-Leucine; L-Proline; Ala-Leu; O2; Cu2+; Glycine; L-Arginine; Butyrate; Molybdate; CO2; L-alanylglycine; L-Asparagine; K+; L-methionine R-oxide; Ala-His; BET; Cl-; ala-L-asp-L; Adenosine; gly-glu-L; L-Malate; Deoxyguanosine; gly-asn-L; fe3; Inosine; L-Glutamine; Cys-Gly; Ala-Gln.

Boundary reactions, cytosol, both ways: Biomass.